One subsystem of AGORA2 Campylobacter jejuni subsp doylei 269 97, a genome-scale metabolic model of Campylobacter jejuni subsp doylei 269 97, version 2.01: 10 reactions and 12 genes.

1. D-Glutamate hydro-lyase (cyclizing)
   D-Glutamate ⇌ 5-Oxo-D-proline + H2O  (cytosol)
   Genes: JJD26997_RS07655

2. glutamate racemase, EC 5.1.1.3
   D-Glutamate ⇌ L-glutamate  (cytosol)
   Genes: 360109.1.1996.peg

3. L-Alanine Transaminase, EC 2.6.1.2
   2-Oxoglutarate + L-alanine ⇌ L-glutamate + Pyruvate  (cytosol)

4. ATP:L-glutamate 1-phosphotransferase
   ATP + L-glutamate + H+ ⇌ ADP + L-Glutamyl 1-phosphate  (cytosol)
   Genes: JJD26997_RS08030 or WP_011990733.1

5. Glutamine Synthetase, EC 6.3.1.2
   ATP + L-glutamate + Ammonium → ADP + L-glutamine + H+ + phosphate  (cytosol)
   Genes: 360109.1.1297_18.peg

6. L-Glutamate:NADP+ oxidoreductase (transaminating), EC 1.4.1.13
   2 L-glutamate + NADP+ ⇌ 2-Oxoglutarate + L-glutamine + H+ + NADPH  (cytosol)
   Genes: JJD26997_RS00035 and JJD26997_RS00045

7. glutamate synthase (NADH2), EC 1.4.1.13
   2-Oxoglutarate + L-glutamine + H+ + NADH → 2 L-glutamate + NAD+  (cytosol)
   Genes: 360109.1.7_1.peg or 360109.1.9_2.peg

8. Glutamate Decarboxylase, EC 4.1.1.15
   L-glutamate + H+ → 4-Aminobutanoate + CO2  (cytosol)
   Genes: WP_032585335.1 or JJD26997_RS05805

9. 1-pyrroline-5-carboxylate dehydrogenase, EC 1.5.1.12
   1-Pyrroline-5-carboxylate + 2 H2O + NAD+ → L-glutamate + H+ + NADH  (cytosol)
   Genes: JJD26997_RS08610

10. 1-pyrroline-5-carboxylate dehydrogenase, EC 1.5.1.12
   L-Glutamate 5-semialdehyde + H2O + NAD+ → L-glutamate + 2 H+ + NADH  (cytosol)
   Genes: JJD26997_RS08610

Subsystem: Glutamate metabolism